Cardiolipin Biosynthesis CL(8:0/19:0/i-19:0/a-25:0) (SMP0327810)

Organism: Mus musculus
Category: Metabolite Pathway / Metabolic

Description:
Cardiolipin (CL) is an important component of the inner mitochondrial membrane where it constitutes about 20% of the total lipid composition. It is essential for the optimal function of numerous enzymes that are involved in mitochondrial energy metabolism (Wikipedia). Cardiolipin biosynthesis occurs mainly in the mitochondria, but there also exists an alternative synthesis route for CDP-diacylglycerol that takes place in the endoplasmic reticulum. This second route may supplement this pathway. All membrane-localized enzymes are coloured dark green in the image. First, dihydroxyacetone phosphate (or glycerone phosphate) from glycolysis is used by the cytosolic enzyme glycerol-3-phosphate dehydrogenase [NAD(+)] to synthesize sn-glycerol 3-phosphate. Second, the mitochondrial outer membrane enzyme glycerol-3-phosphate acyltransferase esterifies an acyl-group to the sn-1 position of sn-glycerol 3-phosphate to form 1-acyl-sn-glycerol 3-phosphate (lysophosphatidic acid or LPA). Third, the enzyme 1-acyl-sn-glycerol-3-phosphate acyltransferase converts LPA into phosphatidic acid (PA or 1,2-diacyl-sn-glycerol 3-phosphate) by esterifying an acyl-group to the sn-2 position of the glycerol backbone. PA is then transferred to the inner mitochondrial membrane to continue cardiolipin synthesis. Fourth, magnesium-dependent phosphatidate cytidylyltransferase catalyzes the conversion of PA into CDP-diacylglycerol. Fifth, CDP-diacylglycerol--glycerol-3-phosphate 3-phosphatidyltransferase synthesizes phosphatidylglycerophosphate (PGP). Sixth, phosphatidylglycerophosphatase and protein-tyrosine phosphatase dephosphorylates PGP to form phosphatidylglycerol (PG). Last, cardiolipin synthase catalyzes the synthesis of cardiolipin by transferring a phosphatidyl group from a second CDP-diacylglycerol to PG. It requires a divalent metal cation cofactor.

References:
PMID 3027100, PMID 3755721, PMID 3015943, PMID 1721057, PMID 16682971, PMID 16141072